AGORA2 Staphylococcus aureus M0999: Glutathione metabolism
Organism: Staphylococcus aureus M0999
6 reactions and 4 genes.

1. (5-Glutamyl)-peptide:amino-acid 5-glutamyltransferase (5GLUP5T1), EC 2.3.2.2
   L-3-Cyanoalanine + L-glutamate + H+ <=> gamma-Glutamyl-beta-cyanoalanine + H2O  (cytosol)
   Genes: U3Y_RS04815

2. (5-Glutamyl)-peptide:amino-acid 5-glutamyltransferase (5GLUP5T2), EC 2.3.2.2
   L-3-Cyanoalanine + L-glutamate + 2 H+ => gamma-Glutamyl-3-aminopropiononitrile + CO2 + H2O  (cytosol)
   Genes: U3Y_RS04815

3. Alanyl Aminopeptidase (Cys-Gly) (AMPTASECG), EC 3.4.11.1, 3.4.11.2, 3.4.11.23, 3.4.13.-, 3.4.13.18
   L-cysteinylglycine + H2O => L-cysteine + Glycine  (cytosol)
   Genes: U3Y_RS13220 or U3Y_RS08320 or U3Y_RS11215

4. Gamma-Glutamylcysteine Synthetase (GLUCYS), EC 6.3.2.2
   ATP + L-cysteine + L-glutamate => ADP + gamma-L-Glutamyl-L-cysteine + H+ + phosphate  (cytosol)

5. Glutathione Synthetase (GTHS), EC 6.3.2.3
   ATP + gamma-L-Glutamyl-L-cysteine + Glycine => ADP + Reduced glutathione + H+ + phosphate  (cytosol)

6. Gamma-glutamyltransferase (GGTA), EC 2.3.2.2
   L-cysteinylglycine + L-glutamate => Reduced glutathione + H2O  (cytosol)
   Genes: U3Y_RS04815

Genes: U3Y_RS04815, U3Y_RS13220, U3Y_RS08320, U3Y_RS11215